Phenylalanine, tyrosine and tryptophan biosynthesis in Geodermatophilus obscurus DSM 43160
Subsystem of KBase model GCF_000025345.1, a genome-scale metabolic model of Geodermatophilus obscurus DSM 43160. It holds 19 reactions and 19 genes.
The model file names no subsystems; reactions are grouped by the subsystem or pathway that their identifiers have in BiGG, VMH, KEGG or MetaCyc, so a group may be only a fragment of its pathway.

1. L-arogenate:NADP+ oxidoreductase (rxn00526_c0), EC 1.3.1.78, 1.3.1.79
   NADP + Pretyrosine → NADPH + CO2 + L-Tyrosine  (cytosol)
   Genes: GOBS_RS02330

2. ATP:shikimate 3-phosphotransferase (rxn01739_c0), EC 2.7.1.71
   ATP + Shikimate ⇌ ADP + H+ + 3-phosphoshikimate  (cytosol)
   Genes: GOBS_RS15405

3. Phosphoenolpyruvate:3-phosphoshikimate 5-O-(1-carboxyvinyl)-transferase (rxn02476_c0), EC 2.5.1.19
   Phosphoenolpyruvate + 3-phosphoshikimate ⇌ Phosphate + 5-O--1-Carboxyvinyl-3-phosphoshikimate  (cytosol)
   Genes: GOBS_RS20510

4. 5-O-(1-Carboxyvinyl)-3-phosphoshikimate phosphate-lyase (chorismate-forming) (rxn01255_c0), EC 4.2.3.5
   5-O--1-Carboxyvinyl-3-phosphoshikimate → Phosphate + Chorismate  (cytosol)
   Genes: GOBS_RS15410

5. Chorismate pyruvate-lyase (amino-accepting) (rxn00727_c0), EC 4.1.3.27
   L-Glutamine + Chorismate → Pyruvate + L-Glutamate + H+ + Anthranilate  (cytosol)
   Genes: GOBS_RS15775 and GOBS_RS00175

6. N-(5-Phospho-D-ribosyl)anthranilate:pyrophosphate phosphoribosyl-transferase (rxn00791_c0), EC 2.4.2.18
   Anthranilate + PRPP → PPi + H+ + N-5-phosphoribosyl-anthranilate  (cytosol)
   Genes: GOBS_RS16355

7. N-(5-Phospho-beta-D-ribosyl)anthranilate ketol-isomerase (rxn02508_c0), EC 5.3.1.24
   N-5-phosphoribosyl-anthranilate → 1-(2-carboxyphenylamino)-1-deoxyribulose 5-phosphate  (cytosol)

8. 1-(2-Carboxyphenylamino)-1-deoxy-D-ribulose-5-phosphate carboxy-lyase(cyclizing) (rxn02507_c0), EC 4.1.1.48
   H+ + 1-(2-carboxyphenylamino)-1-deoxyribulose 5-phosphate → H2O + CO2 + Indoleglycerol phosphate  (cytosol)
   Genes: GOBS_RS15765

9. (1S,2R)-1-C-(indol-3-yl)glycerol 3-phosphate D-glyceraldehyde-3-phosphate-lyase (rxn01682_c0), EC 4.1.2.8, 4.2.1.20
   Indoleglycerol phosphate ⇌ Glyceraldehyde3-phosphate + indol  (cytosol)
   Genes: GOBS_RS15750 and GOBS_RS15755

10. L-serine hydro-lyase (adding indole; L-tryptophan-forming) (rxn00474_c0), EC 4.2.1.122, 4.2.1.20
   L-Serine + indol → H2O + L-Tryptophan  (cytosol)
   Genes: GOBS_RS15750 and GOBS_RS15755

11. Chorismate pyruvatemutase (rxn01256_c0), EC 5.4.99.5
   Chorismate → Prephenate  (cytosol)
   Genes: GOBS_RS14550

12. prephenate hydro-lyase (decarboxylating; phenylpyruvate-forming) (rxn01000_c0), EC 4.2.1.51, 4.2.1.91
   H+ + Prephenate → H2O + CO2 + Phenylpyruvate  (cytosol)
   Genes: GOBS_RS01320

13. L-arogenate:2-oxoglutarate aminotransferase (rxn01270_c0), EC 2.6.1.57, 2.6.1.78
   Oxaloacetate + Pretyrosine ⇌ L-Aspartate + Prephenate  (cytosol)
   Genes: GOBS_RS21565

14. chorismate pyruvate-lyase (amino-accepting; anthranilate-forming) (rxn00726_c0), EC 4.1.3.27
   NH3 + Chorismate → H2O + Pyruvate + H+ + Anthranilate  (cytosol)
   Genes: GOBS_RS15775 and GOBS_RS00175

15. Shikimate:NADP+ 3-oxidoreductase (rxn01740_c0), EC 1.1.1.25, 1.1.1.282
   NADP + Shikimate ⇌ NADPH + H+ + 3-Dehydroshikimate  (cytosol)
   Genes: GOBS_RS15420 or GOBS_RS10995

16. Phosphoenolpyruvate:D-erythrose-4-phosphate C-(1-carboxyvinyl)transferase (phosphate hydrolysing, 2-carboxy-2-oxoethyl-forming) (rxn01332_c0), EC 2.5.1.54, 4.1.2.15
   H2O + Phosphoenolpyruvate + D-Erythrose4-phosphate → Phosphate + DAHP  (cytosol)
   Genes: GOBS_RS10275 and GOBS_RS16255

17. 2-Dehydro-3-deoxy-D-arabino-heptonate 7-phosphate phosphate-lyase (cyclyzing) (rxn02212_c0), EC 4.2.3.4
   DAHP → Phosphate + 5-Dehydroquinate  (cytosol)
   Genes: GOBS_RS15400

18. 3-Dehydroquinate hydro-lyase (rxn02213_c0), EC 4.2.1.10
   5-Dehydroquinate → H2O + 3-Dehydroshikimate  (cytosol)
   Genes: GOBS_RS15395

19. L-arogenate:NAD+ oxidoreductase (rxn00525_c0), EC 1.3.1.43, 1.3.1.79
   NAD + Pretyrosine → NADH + CO2 + L-Tyrosine  (cytosol)
   Genes: GOBS_RS02330

Genes: GOBS_RS15750, GOBS_RS15755, GOBS_RS02330, GOBS_RS15405, GOBS_RS15400, GOBS_RS15775, GOBS_RS00175, GOBS_RS14550, GOBS_RS15420, GOBS_RS10995, GOBS_RS01320, GOBS_RS15410, GOBS_RS21565, GOBS_RS16355, GOBS_RS20510, GOBS_RS15395, GOBS_RS10275, GOBS_RS16255, GOBS_RS15765